One subsystem of KBase model GCF_000019745.1, a genome-scale metabolic model of Polynucleobacter necessarius STIR1: 4 reactions and 2 genes.
The model file names no subsystems; reactions are grouped by the subsystem or pathway that their identifiers have in BiGG, VMH, KEGG or MetaCyc, so a group may be only a fragment of its pathway.

1. tartrate dehydrogenase, EC 1.1.1.93
   NAD + Tartrate <=> NADH + H+ + Oxaloglycolate  (cytosol)
   Genes: PNEC_RS03965

2. meso-Tartaric acid:NAD+ oxidoreductase, EC 1.1.1.93
   NAD + meso-Tartrate <=> NADH + H+ + Oxaloglycolate  (cytosol)
   Genes: PNEC_RS03965

3. L-Glutamate:ferredoxin oxidoreductase (transaminating), EC 1.4.7.1
   2 L-Glutamate + 2 Oxidizedferredoxin <=> 2-Oxoglutarate + L-Glutamine + 2 H+ + 2 Reducedferredoxin  (cytosol)
   Genes: PNEC_RS03340

4. glycolaldehyde:NAD+ oxidoreductase, EC 1.2.1.21
   H2O + NAD + Glycolaldehyde => NADH + 2 H+ + Glycolate  (cytosol)

Genes: PNEC_RS03965, PNEC_RS03340

Subsystem: Glyoxylate and dicarboxylate metabolism